Transport, periplasmatic in Escherichia coli P0301867 5 (part 1 of 6)
Subsystem of AGORA2 Escherichia coli P0301867 5, a genome-scale metabolic model of Escherichia coli P0301867 5, version 2.01. It holds 1140 reactions.

- 1,5-Diaminopentane [extracellular space] <=> 1,5-Diaminopentane [periplasm]. 1,5-Diaminopentane diffusion extracellular to periplasm, no gene assigned.
- 1,5-Diaminopentane [cytosol] + proton [periplasm] + L-lysine [periplasm] <=> 1,5-Diaminopentane [periplasm] + proton [cytosol] + L-lysine [cytosol]. Lysine/Cadaverine antiporter, periplasmatic, no gene assigned.
- proton [periplasm] + L-lysine [periplasm] <=> proton [cytosol] + L-lysine [cytosol]. L-lysine reversible transport via proton symport, periplasmatic, no gene assigned.
- proton [periplasm] + L-lysine [cytosol] => proton [cytosol] + L-lysine [periplasm]. L-lysine transport out via proton antiport (cytoplasm to extracellular), periplasmatic, no gene assigned.
- L-lysine [extracellular space] <=> L-lysine [periplasm]. L-lysine diffusion extracellular to periplasm, no gene assigned.
- 1,5-Diaminopentane [cytosol] => 1,5-Diaminopentane [periplasm]. 1,5-Diaminopentane (cadaverine) export, periplasmatic, no gene assigned.
- 1-hydroxy S-ibuprofen-glucuronide [extracellular space] <=> 1-hydroxy S-ibuprofen-glucuronide [periplasm]. 1-hydroxy S-ibuprofen-glucuronide diffusion extracellular to periplasm, no gene assigned.
- 1-hydroxy S-ibuprofen-glucuronide [periplasm] + proton [periplasm] => 1-hydroxy S-ibuprofen-glucuronide [cytosol] + proton [cytosol]. Glucuronate transport in via proton symport (in),1-hydroxy S-ibuprofen-glucuronide, periplasmatic, no gene assigned.
- 1-hydroxy S-ibuprofen [cytosol] => 1-hydroxy S-ibuprofen [periplasm]. beta-glucuronidase reaction product export,1-hydroxy S-ibuprofen, periplasmatic, no gene assigned.
- 1-hydroxy S-ibuprofen [extracellular space] <=> 1-hydroxy S-ibuprofen [periplasm]. 1-hydroxy S-ibuprofen diffusion extracellular to periplasm, no gene assigned.
- 1-OH-midazolam-glucuronide [extracellular space] <=> 1-OH-midazolam-glucuronide [periplasm]. 1-OH-midazolam-glucuronide diffusion extracellular to periplasm, no gene assigned.
- 1-OH-midazolam-glucuronide [periplasm] + proton [periplasm] => 1-OH-midazolam-glucuronide [cytosol] + proton [cytosol]. Glucuronate transport in via proton symport 1-OH-midazolam-glucuronide, periplasmatic, no gene assigned.
- 1-OH-midazolam [cytosol] => 1-OH-midazolam [periplasm]. beta-glucuronidase reaction product export 1-OH-midazolam, periplasmatic, no gene assigned.
- 1-OH-midazolam [extracellular space] <=> 1-OH-midazolam [periplasm]. 1-OH-midazolam diffusion extracellular to periplasm, no gene assigned.
- 2-Dehydro-3-deoxy-D-gluconate [extracellular space] <=> 2-Dehydro-3-deoxy-D-gluconate [periplasm]. 2-Dehydro-3-deoxy-D-gluconate diffusion extracellular to periplasm, no gene assigned.
- 2-Dehydro-3-deoxy-D-gluconate [periplasm] + proton [periplasm] <=> 2-Dehydro-3-deoxy-D-gluconate [cytosol] + proton [cytosol]. 2-dehydro-3-deoxy-D-gluconate transport via proton symport, reversible, periplasmatic, no gene assigned.
- 2-Demethylmenaquinone 8 [extracellular space] <=> 2-Demethylmenaquinone 8 [periplasm]. 2-Demethylmenaquinone 8 diffusion extracellular to periplasm, no gene assigned.
- 2-Demethylmenaquinone 8 [periplasm] + ATP [cytosol] + Water [cytosol] => 2-Demethylmenaquinone 8 [cytosol] + ADP [cytosol] + proton [cytosol] + hydrogenphosphate [cytosol]. 2-Demethylmenaquinone 8 uptake via ABC transporter, periplasmatic, no gene assigned.
- 2-hydroxy-atorvastatin-acyl-glucuronide [extracellular space] <=> 2-hydroxy-atorvastatin-acyl-glucuronide [periplasm]. 2-hydroxy-atorvastatin-acyl-glucuronide diffusion extracellular to periplasm, no gene assigned.
- 2-hydroxy-atorvastatin-acyl-glucuronide [periplasm] + proton [periplasm] => 2-hydroxy-atorvastatin-acyl-glucuronide [cytosol] + proton [cytosol]. Glucuronate transport in via proton symport 2-hydroxy-atorvastatin-acyl-glucuronide, periplasmatic, no gene assigned.
- 2-hydroxy-atorvastatin-acid / ortho-hydroxy-atorvastatin acid [cytosol] => 2-hydroxy-atorvastatin-acid / ortho-hydroxy-atorvastatin acid [periplasm]. beta-glucuronidase reaction product export 2-hydroxy-atorvastatin-acid / ortho-hydroxy-atorvastatin acid, periplasmatic, no gene assigned.
- 2-hydroxy-atorvastatin-acid / ortho-hydroxy-atorvastatin acid [extracellular space] <=> 2-hydroxy-atorvastatin-acid / ortho-hydroxy-atorvastatin acid [periplasm]. 2-hydroxy-atorvastatin-acid / ortho-hydroxy-atorvastatin acid diffusion extracellular to periplasm, no gene assigned.
- 2-hydroxy-atorvastatin-lactone-glucuronide [extracellular space] <=> 2-hydroxy-atorvastatin-lactone-glucuronide [periplasm]. 2-hydroxy-atorvastatin-lactone-glucuronide diffusion extracellular to periplasm, no gene assigned.
- 2-hydroxy-atorvastatin-lactone-glucuronide [periplasm] + proton [periplasm] => 2-hydroxy-atorvastatin-lactone-glucuronide [cytosol] + proton [cytosol]. Glucuronate transport in via proton symport 2-hydroxy-atorvastatin-lactone-glucuronide, periplasmatic, no gene assigned.
- 2-hydroxy-atorvastatin-lactone / ortho-hydroxy-atorvastatin lactone [cytosol] => 2-hydroxy-atorvastatin-lactone / ortho-hydroxy-atorvastatin lactone [periplasm]. beta-glucuronidase reaction product export 2-hydroxy-atorvastatin-lactone / ortho-hydroxy-atorvastatin lactone, periplasmatic, no gene assigned.
- 2-hydroxy-atorvastatin-lactone / ortho-hydroxy-atorvastatin lactone [extracellular space] <=> 2-hydroxy-atorvastatin-lactone / ortho-hydroxy-atorvastatin lactone [periplasm]. 2-hydroxy-atorvastatin-lactone / ortho-hydroxy-atorvastatin lactone diffusion extracellular to periplasm, no gene assigned.
- 2-hydroxy S-ibuprofen-glucuronide [extracellular space] <=> 2-hydroxy S-ibuprofen-glucuronide [periplasm]. 2-hydroxy S-ibuprofen-glucuronide diffusion extracellular to periplasm, no gene assigned.
- 2-hydroxy S-ibuprofen-glucuronide [periplasm] + proton [periplasm] => 2-hydroxy S-ibuprofen-glucuronide [cytosol] + proton [cytosol]. Glucuronate transport in via proton symport (in),2-hydroxy S-ibuprofen-glucuronide, periplasmatic, no gene assigned.
- 2-hydroxy-S-ibuprofen [cytosol] => 2-hydroxy-S-ibuprofen [periplasm]. beta-glucuronidase reaction product export,2-hydroxy-S-ibuprofen, periplasmatic, no gene assigned.
- 2-hydroxy-S-ibuprofen [extracellular space] <=> 2-hydroxy-S-ibuprofen [periplasm]. 2-hydroxy-S-ibuprofen diffusion extracellular to periplasm, no gene assigned.
- 2-Hydroxyphenylacetate [extracellular space] <=> 2-Hydroxyphenylacetate [periplasm]. 2-Hydroxyphenylacetate diffusion extracellular to periplasm, no gene assigned.
- 2-Hydroxyphenylacetate [periplasm] + proton [periplasm] <=> 2-Hydroxyphenylacetate [cytosol] + proton [cytosol]. 2-Hydroxyphenylacetate transport in via proton symport reversible, periplasmatic, no gene assigned.
- 2-Oxobutanoate [extracellular space] <=> 2-Oxobutanoate [periplasm]. 2-Oxobutanoate diffusion extracellular to periplasm, no gene assigned.
- 2-Oxobutanoate [periplasm] + proton [periplasm] <=> 2-Oxobutanoate [cytosol] + proton [cytosol]. 2-Oxobutanoate transport via proton symport, reversible, periplasmatic, no gene assigned.
- 2-Hydroxy Carbamazepine Glucuronide [extracellular space] <=> 2-Hydroxy Carbamazepine Glucuronide [periplasm]. 2-Hydroxy Carbamazepine Glucuronide diffusion extracellular to periplasm, no gene assigned.
- 2-Hydroxy Carbamazepine Glucuronide [periplasm] + proton [periplasm] => 2-Hydroxy Carbamazepine Glucuronide [cytosol] + proton [cytosol]. Glucuronate transport in via proton symport 2-Hydroxy Carbamazepine Glucuronide, periplasmatic, no gene assigned.
- 2-Hydroxycarbamazepine [cytosol] => 2-Hydroxycarbamazepine [periplasm]. beta-glucuronidase reaction product export 2-Hydroxycarbamazepine, periplasmatic, no gene assigned.
- 2-Hydroxycarbamazepine [extracellular space] <=> 2-Hydroxycarbamazepine [periplasm]. 2-Hydroxycarbamazepine diffusion extracellular to periplasm, no gene assigned.
- 2-Hydroxymetronidazole Glucuronide [extracellular space] <=> 2-Hydroxymetronidazole Glucuronide [periplasm]. 2-Hydroxymetronidazole Glucuronide diffusion extracellular to periplasm, no gene assigned.
- 2-Hydroxymetronidazole Glucuronide [periplasm] + proton [periplasm] => 2-Hydroxymetronidazole Glucuronide [cytosol] + proton [cytosol]. Glucuronate transport in via proton symport 2-Hydroxymetronidazole Glucuronide, periplasmatic, no gene assigned.
- 2-Hydroxymetronidazole [cytosol] => 2-Hydroxymetronidazole [periplasm]. beta-glucuronidase reaction product export 2-Hydroxymetronidazole, periplasmatic, no gene assigned.
- 2-Hydroxymetronidazole [extracellular space] <=> 2-Hydroxymetronidazole [periplasm]. 2-Hydroxymetronidazole diffusion extracellular to periplasm, no gene assigned.
- 3-hydroxy S-ibuprofen-glucuronide [extracellular space] <=> 3-hydroxy S-ibuprofen-glucuronide [periplasm]. 3-hydroxy S-ibuprofen-glucuronide diffusion extracellular to periplasm, no gene assigned.
- 3-hydroxy S-ibuprofen-glucuronide [periplasm] + proton [periplasm] => 3-hydroxy S-ibuprofen-glucuronide [cytosol] + proton [cytosol]. Glucuronate transport in via proton symport (in),3-hydroxy S-ibuprofen-glucuronide, periplasmatic, no gene assigned.
- 3-hydroxy S-ibuprofen [cytosol] => 3-hydroxy S-ibuprofen [periplasm]. beta-glucuronidase reaction product export,3-hydroxy S-ibuprofen, periplasmatic, no gene assigned.
- 3-hydroxy S-ibuprofen [extracellular space] <=> 3-hydroxy S-ibuprofen [periplasm]. 3-hydroxy S-ibuprofen diffusion extracellular to periplasm, no gene assigned.
- 3-methoxy-acetaminophen [cytosol] => 3-methoxy-acetaminophen [periplasm]. beta-glucuronidase reaction product export 3-methoxy-acetaminophen, periplasmatic, no gene assigned.
- 3-methoxy-acetaminophen [extracellular space] <=> 3-methoxy-acetaminophen [periplasm]. 3-methoxy-acetaminophen diffusion extracellular to periplasm, no gene assigned.
- 3-Hydroxy Carbamazepine Glucuronide [extracellular space] <=> 3-Hydroxy Carbamazepine Glucuronide [periplasm]. 3-Hydroxy Carbamazepine Glucuronide diffusion extracellular to periplasm, no gene assigned.
- 3-Hydroxy Carbamazepine Glucuronide [periplasm] + proton [periplasm] => 3-Hydroxy Carbamazepine Glucuronide [cytosol] + proton [cytosol]. Glucuronate transport in via proton symport 3-Hydroxy Carbamazepine Glucuronide, periplasmatic, no gene assigned.
- 3-Hydroxycarbamazepine [cytosol] => 3-Hydroxycarbamazepine [periplasm]. beta-glucuronidase reaction product export 3-Hydroxycarbamazepine, periplasmatic, no gene assigned.
- 3-Hydroxycarbamazepine [extracellular space] <=> 3-Hydroxycarbamazepine [periplasm]. 3-Hydroxycarbamazepine diffusion extracellular to periplasm, no gene assigned.
- 3-Hydroxydesloratadine Glucuronide [extracellular space] <=> 3-Hydroxydesloratadine Glucuronide [periplasm]. 3-Hydroxydesloratadine Glucuronide diffusion extracellular to periplasm, no gene assigned.
- 3-Hydroxydesloratadine Glucuronide [periplasm] + proton [periplasm] => 3-Hydroxydesloratadine Glucuronide [cytosol] + proton [cytosol]. Glucuronate transport in via proton symport 3-Hydroxydesloratadine Glucuronide, periplasmatic, no gene assigned.
- 3-Hydroxydesloratadine [cytosol] => 3-Hydroxydesloratadine [periplasm]. beta-glucuronidase reaction product export 3-Hydroxydesloratadine, periplasmatic, no gene assigned.
- 3-Hydroxydesloratadine [extracellular space] <=> 3-Hydroxydesloratadine [periplasm]. 3-Hydroxydesloratadine diffusion extracellular to periplasm, no gene assigned.
- 3-Hydroxy N-Desethylamiodarone Glucuronide (3-Hydroxy_MDEA_Glc) (M15) [extracellular space] <=> 3-Hydroxy N-Desethylamiodarone Glucuronide (3-Hydroxy_MDEA_Glc) (M15) [periplasm]. 3-Hydroxy N-Desethylamiodarone Glucuronide (3-Hydroxy_MDEA_Glc) (M15) diffusion extracellular to periplasm, no gene assigned.
- 3-Hydroxy N-Desethylamiodarone Glucuronide (3-Hydroxy_MDEA_Glc) (M15) [periplasm] + proton [periplasm] => 3-Hydroxy N-Desethylamiodarone Glucuronide (3-Hydroxy_MDEA_Glc) (M15) [cytosol] + proton [cytosol]. Glucuronate transport in via proton symport 3-Hydroxy N-Desethylamiodarone Glucuronide (3-Hydroxy_MDEA_Glc) (M15), periplasmatic, no gene assigned.
- 3-Hydroxy N-Desethylamiodarone (3-Hydroxy_MDEA) (M8) [cytosol] => 3-Hydroxy N-Desethylamiodarone (3-Hydroxy_MDEA) (M8) [periplasm]. beta-glucuronidase reaction product export 3-Hydroxy N-Desethylamiodarone (3-Hydroxy_MDEA) (M8), periplasmatic, no gene assigned.
- 3-Hydroxy N-Desethylamiodarone (3-Hydroxy_MDEA) (M8) [extracellular space] <=> 3-Hydroxy N-Desethylamiodarone (3-Hydroxy_MDEA) (M8) [periplasm]. 3-Hydroxy N-Desethylamiodarone (3-Hydroxy_MDEA) (M8) diffusion extracellular to periplasm, no gene assigned.
- 3-Hydroxymorphinan O-Glucuronide [extracellular space] <=> 3-Hydroxymorphinan O-Glucuronide [periplasm]. 3-Hydroxymorphinan O-Glucuronide diffusion extracellular to periplasm, no gene assigned.
- 3-Hydroxymorphinan O-Glucuronide [periplasm] + proton [periplasm] => 3-Hydroxymorphinan O-Glucuronide [cytosol] + proton [cytosol]. Glucuronate transport in via proton symport 3-Hydroxymorphinan O-Glucuronide, periplasmatic, no gene assigned.
- 3-Hydroxymorphinan [cytosol] => 3-Hydroxymorphinan [periplasm]. beta-glucuronidase reaction product export 3-Hydroxymorphinan, periplasmatic, no gene assigned.
- 3-Hydroxymorphinan [extracellular space] <=> 3-Hydroxymorphinan [periplasm]. 3-Hydroxymorphinan diffusion extracellular to periplasm, no gene assigned.
- 4-Aminobutanoate [extracellular space] <=> 4-Aminobutanoate [periplasm]. 4-Aminobutanoate diffusion extracellular to periplasm, no gene assigned.
- 4-Aminobutanoate [periplasm] + proton [periplasm] => 4-Aminobutanoate [cytosol] + proton [cytosol]. 4-aminobutyrate reversible transport in via proton symport, irreversible, periplasmatic, no gene assigned.
- 4-Aminobutanoate [cytosol] + L-glutamate [periplasm] <=> 4-Aminobutanoate [periplasm] + L-glutamate [cytosol]. 4-aminobutyrate/glutamate antiport, periplasmatic, no gene assigned.
- 4-Aminobenzoate [extracellular space] <=> 4-Aminobenzoate [periplasm]. 4-Aminobenzoate diffusion extracellular to periplasm, no gene assigned.
- 4-Aminobenzoate [periplasm] + proton [periplasm] => 4-Aminobenzoate [cytosol] + proton [cytosol]. 4-aminobenzoic acid transport via proton symport, periplasmatic, no gene assigned.
- 4-Dehydroxytempol 1-O-Glucuronide [extracellular space] <=> 4-Dehydroxytempol 1-O-Glucuronide [periplasm]. 4-Dehydroxytempol 1-O-Glucuronide diffusion extracellular to periplasm, no gene assigned.
- 4-Dehydroxytempol 1-O-Glucuronide [periplasm] + proton [periplasm] => 4-Dehydroxytempol 1-O-Glucuronide [cytosol] + proton [cytosol]. Glucuronate transport in via proton symport 4-Dehydroxytempol 1-O-Glucuronide, periplasmatic, no gene assigned.
- 4-Dehydroxytempol [cytosol] => 4-Dehydroxytempol [periplasm]. beta-glucuronidase reaction product export 4-Dehydroxytempol, periplasmatic, no gene assigned.
- 4-Dehydroxytempol [extracellular space] <=> 4-Dehydroxytempol [periplasm]. 4-Dehydroxytempol diffusion extracellular to periplasm, no gene assigned.
- 4-OH-midazolam-glucuronide [extracellular space] <=> 4-OH-midazolam-glucuronide [periplasm]. 4-OH-midazolam-glucuronide diffusion extracellular to periplasm, no gene assigned.
- 4-OH-midazolam-glucuronide [periplasm] + proton [periplasm] => 4-OH-midazolam-glucuronide [cytosol] + proton [cytosol]. Glucuronate transport in via proton symport 4-OH-midazolam-glucuronide, periplasmatic, no gene assigned.
- 4-OH-midazolam [cytosol] => 4-OH-midazolam [periplasm]. beta-glucuronidase reaction product export 4-OH-midazolam, periplasmatic, no gene assigned.
- 4-OH-midazolam [extracellular space] <=> 4-OH-midazolam [periplasm]. 4-OH-midazolam diffusion extracellular to periplasm, no gene assigned.
- 4-Hydroxydiclofenac Glucuronide [extracellular space] <=> 4-Hydroxydiclofenac Glucuronide [periplasm]. 4-Hydroxydiclofenac Glucuronide diffusion extracellular to periplasm, no gene assigned.
- 4-Hydroxydiclofenac Glucuronide [periplasm] + proton [periplasm] => 4-Hydroxydiclofenac Glucuronide [cytosol] + proton [cytosol]. Glucuronate transport in via proton symport 4-Hydroxydiclofenac Glucuronide, periplasmatic, no gene assigned.
- 4-Hydroxydiclofenac [cytosol] => 4-Hydroxydiclofenac [periplasm]. beta-glucuronidase reaction product export 4-Hydroxydiclofenac, periplasmatic, no gene assigned.
- 4-Hydroxydiclofenac [extracellular space] <=> 4-Hydroxydiclofenac [periplasm]. 4-Hydroxydiclofenac diffusion extracellular to periplasm, no gene assigned.
- 4-Hydroxybenzyl Ketoprofen Glucuronide [extracellular space] <=> 4-Hydroxybenzyl Ketoprofen Glucuronide [periplasm]. 4-Hydroxybenzyl Ketoprofen Glucuronide diffusion extracellular to periplasm, no gene assigned.
- 4-Hydroxybenzyl Ketoprofen Glucuronide [periplasm] + proton [periplasm] => 4-Hydroxybenzyl Ketoprofen Glucuronide [cytosol] + proton [cytosol]. Glucuronate transport in via proton symport 4-Hydroxybenzyl Ketoprofen Glucuronide, periplasmatic, no gene assigned.
- 4-Hydroxybenzyl Ketoprofen [cytosol] => 4-Hydroxybenzyl Ketoprofen [periplasm]. beta-glucuronidase reaction product export 4-Hydroxybenzyl Ketoprofen, periplasmatic, no gene assigned.
- 4-Hydroxybenzyl Ketoprofen [extracellular space] <=> 4-Hydroxybenzyl Ketoprofen [periplasm]. 4-Hydroxybenzyl Ketoprofen diffusion extracellular to periplasm, no gene assigned.
- 4-Hydroxy Levamisole Glucuronide [extracellular space] <=> 4-Hydroxy Levamisole Glucuronide [periplasm]. 4-Hydroxy Levamisole Glucuronide diffusion extracellular to periplasm, no gene assigned.
- 4-Hydroxy Levamisole Glucuronide [periplasm] + proton [periplasm] => 4-Hydroxy Levamisole Glucuronide [cytosol] + proton [cytosol]. Glucuronate transport in via proton symport 4-Hydroxy Levamisole Glucuronide, periplasmatic, no gene assigned.
- 4-Hydroxy Levamisole (M1) [cytosol] => 4-Hydroxy Levamisole (M1) [periplasm]. beta-glucuronidase reaction product export 4-Hydroxy Levamisole (M1), periplasmatic, no gene assigned.
- 4-Hydroxy Levamisole (M1) [extracellular space] <=> 4-Hydroxy Levamisole (M1) [periplasm]. 4-Hydroxy Levamisole (M1) diffusion extracellular to periplasm, no gene assigned.
- 4-Hydroxymethamphetamine Glucuronide [extracellular space] <=> 4-Hydroxymethamphetamine Glucuronide [periplasm]. 4-Hydroxymethamphetamine Glucuronide diffusion extracellular to periplasm, no gene assigned.
- 4-Hydroxymethamphetamine Glucuronide [periplasm] + proton [periplasm] => 4-Hydroxymethamphetamine Glucuronide [cytosol] + proton [cytosol]. Glucuronate transport in via proton symport 4-Hydroxymethamphetamine Glucuronide, periplasmatic, no gene assigned.
- 4-Hydroxymethamphetamine [cytosol] => 4-Hydroxymethamphetamine [periplasm]. beta-glucuronidase reaction product export 4-Hydroxymethamphetamine, periplasmatic, no gene assigned.
- 4-Hydroxymethamphetamine [extracellular space] <=> 4-Hydroxymethamphetamine [periplasm]. 4-Hydroxymethamphetamine diffusion extracellular to periplasm, no gene assigned.
- 4-Hydroxypropranolol Glucuronide [extracellular space] <=> 4-Hydroxypropranolol Glucuronide [periplasm]. 4-Hydroxypropranolol Glucuronide diffusion extracellular to periplasm, no gene assigned.
- 4-Hydroxypropranolol Glucuronide [periplasm] + proton [periplasm] => 4-Hydroxypropranolol Glucuronide [cytosol] + proton [cytosol]. Glucuronate transport in via proton symport 4-Hydroxypropranolol Glucuronide, periplasmatic, no gene assigned.
- 4-Hydroxypropanolol [cytosol] => 4-Hydroxypropanolol [periplasm]. beta-glucuronidase reaction product export 4-Hydroxypropanolol, periplasmatic, no gene assigned.
- 4-Hydroxypropanolol [extracellular space] <=> 4-Hydroxypropanolol [periplasm]. 4-Hydroxypropanolol diffusion extracellular to periplasm, no gene assigned.
- 4-Hydroxy Triazolam Glucuronide [extracellular space] <=> 4-Hydroxy Triazolam Glucuronide [periplasm]. 4-Hydroxy Triazolam Glucuronide diffusion extracellular to periplasm, no gene assigned.
- 4-Hydroxy Triazolam Glucuronide [periplasm] + proton [periplasm] => 4-Hydroxy Triazolam Glucuronide [cytosol] + proton [cytosol]. Glucuronate transport in via proton symport 4-Hydroxy Triazolam Glucuronide, periplasmatic, no gene assigned.
- 4-Hydroxytriazolam [cytosol] => 4-Hydroxytriazolam [periplasm]. beta-glucuronidase reaction product export 4-Hydroxytriazolam, periplasmatic, no gene assigned.
- 4-Hydroxytriazolam [extracellular space] <=> 4-Hydroxytriazolam [periplasm]. 4-Hydroxytriazolam diffusion extracellular to periplasm, no gene assigned.
- 4-Hydroxyvoriconazole Glucuronide [extracellular space] <=> 4-Hydroxyvoriconazole Glucuronide [periplasm]. 4-Hydroxyvoriconazole Glucuronide diffusion extracellular to periplasm, no gene assigned.
- 4-Hydroxyvoriconazole Glucuronide [periplasm] + proton [periplasm] => 4-Hydroxyvoriconazole Glucuronide [cytosol] + proton [cytosol]. Glucuronate transport in via proton symport 4-Hydroxyvoriconazole Glucuronide, periplasmatic, no gene assigned.
- 4-Hydroxyvoriconazole [cytosol] => 4-Hydroxyvoriconazole [periplasm]. beta-glucuronidase reaction product export 4-Hydroxyvoriconazole, periplasmatic, no gene assigned.
- 4-Hydroxyvoriconazole [extracellular space] <=> 4-Hydroxyvoriconazole [periplasm]. 4-Hydroxyvoriconazole diffusion extracellular to periplasm, no gene assigned.
- 5-Aminosalicylic Acid (Mesalamine) [extracellular space] <=> 5-Aminosalicylic Acid (Mesalamine) [periplasm]. 5-aminosalicylic acid (Mesalamine) diffusion extracellular to periplasm, no gene assigned.
- 5-Aminosalicylic Acid (Mesalamine) [periplasm] <=> 5-Aminosalicylic Acid (Mesalamine) [cytosol]. 5-aminosalicylic acid permease, periplasmatic, no gene assigned.
- 5-Fluorouracil [extracellular space] <=> 5-Fluorouracil [periplasm]. 5-Fluorouracil diffusion extracellular to periplasm, no gene assigned.
- 5-Fluorouracil [periplasm] <=> 5-Fluorouracil [cytosol]. 5-Fluorouracil transport via Faciliated Diffusion, periplasmatic, no gene assigned.
- 5-Methyltetrahydrofolate [extracellular space] <=> 5-Methyltetrahydrofolate [periplasm]. 5-Methyltetrahydrofolate diffusion extracellular to periplasm, no gene assigned.
- 5-hydroxy-fluvastatin-glucuronide [extracellular space] <=> 5-hydroxy-fluvastatin-glucuronide [periplasm]. 5-hydroxy-fluvastatin-glucuronide diffusion extracellular to periplasm, no gene assigned.
- 5-hydroxy-fluvastatin-glucuronide [periplasm] + proton [periplasm] => 5-hydroxy-fluvastatin-glucuronide [cytosol] + proton [cytosol]. Glucuronate transport in via proton symport 5-hydroxy-fluvastatin-glucuronide, periplasmatic, no gene assigned.
- 5-hydroxy-fluvastatin [cytosol] => 5-hydroxy-fluvastatin [periplasm]. beta-glucuronidase reaction product export 5-hydroxy-fluvastatin, periplasmatic, no gene assigned.
- 5-hydroxy-fluvastatin [extracellular space] <=> 5-hydroxy-fluvastatin [periplasm]. 5-hydroxy-fluvastatin diffusion extracellular to periplasm, no gene assigned.
- 5-Hydroxy-Sulfapyridine-O-Glucuronide [extracellular space] <=> 5-Hydroxy-Sulfapyridine-O-Glucuronide [periplasm]. 5-Hydroxy-Sulfapyridine-O-Glucuronide diffusion extracellular to periplasm, no gene assigned.
- 5-Hydroxy-Sulfapyridine-O-Glucuronide [periplasm] + proton [periplasm] => 5-Hydroxy-Sulfapyridine-O-Glucuronide [cytosol] + proton [cytosol]. Glucuronate transport in via proton symport 5-Hydroxy-Sulfapyridine-O-Glucuronide, periplasmatic, no gene assigned.
- 5-Hydroxy-Sulfapyridine [cytosol] => 5-Hydroxy-Sulfapyridine [periplasm]. beta-glucuronidase reaction product export 5-Hydroxy-Sulfapyridine, periplasmatic, no gene assigned.
- 5-Hydroxy-Sulfapyridine [extracellular space] <=> 5-Hydroxy-Sulfapyridine [periplasm]. 5-Hydroxy-Sulfapyridine diffusion extracellular to periplasm, no gene assigned.
- 6-beta-OH-gliclazide-glucuronide [extracellular space] <=> 6-beta-OH-gliclazide-glucuronide [periplasm]. 6-beta-OH-gliclazide-glucuronide diffusion extracellular to periplasm, no gene assigned.
- 6-beta-OH-gliclazide-glucuronide [periplasm] + proton [periplasm] => 6-beta-OH-gliclazide-glucuronide [cytosol] + proton [cytosol]. Glucuronate transport in via proton symport 6-beta-OH-gliclazide-glucuronide, periplasmatic, no gene assigned.
- 6-beta-OH-gliclazide [cytosol] => 6-beta-OH-gliclazide [periplasm]. beta-glucuronidase reaction product export 6-beta-OH-gliclazide, periplasmatic, no gene assigned.
- 6-beta-OH-gliclazide [extracellular space] <=> 6-beta-OH-gliclazide [periplasm]. 6-beta-OH-gliclazide diffusion extracellular to periplasm, no gene assigned.
- 6-hydroxy-fluvastatin-glucuronide [extracellular space] <=> 6-hydroxy-fluvastatin-glucuronide [periplasm]. 6-hydroxy-fluvastatin-glucuronide diffusion extracellular to periplasm, no gene assigned.
- 6-hydroxy-fluvastatin-glucuronide [periplasm] + proton [periplasm] => 6-hydroxy-fluvastatin-glucuronide [cytosol] + proton [cytosol]. Glucuronate transport in via proton symport 6-hydroxy-fluvastatin-glucuronide, periplasmatic, no gene assigned.
- 6-hydroxy-fluvastatin [cytosol] => 6-hydroxy-fluvastatin [periplasm]. beta-glucuronidase reaction product export 6-hydroxy-fluvastatin, periplasmatic, no gene assigned.
- 6-hydroxy-fluvastatin [extracellular space] <=> 6-hydroxy-fluvastatin [periplasm]. 6-hydroxy-fluvastatin diffusion extracellular to periplasm, no gene assigned.
- 7-Aminoclonazepam [extracellular space] <=> 7-Aminoclonazepam [periplasm]. 7-Aminoclonazepam diffusion extracellular to periplasm, no gene assigned.
- 7-beta-OH-gliclazide-glucuronide [extracellular space] <=> 7-beta-OH-gliclazide-glucuronide [periplasm]. 7-beta-OH-gliclazide-glucuronide diffusion extracellular to periplasm, no gene assigned.
- 7-beta-OH-gliclazide-glucuronide [periplasm] + proton [periplasm] => 7-beta-OH-gliclazide-glucuronide [cytosol] + proton [cytosol]. Glucuronate transport in via proton symport (in),7-beta-OH-gliclazide-glucuronide, periplasmatic, no gene assigned.
- 7-beta-OH-gliclazide [cytosol] => 7-beta-OH-gliclazide [periplasm]. beta-glucuronidase reaction product export,7-beta-OH-gliclazide, periplasmatic, no gene assigned.
- 7-beta-OH-gliclazide [extracellular space] <=> 7-beta-OH-gliclazide [periplasm]. 7-beta-OH-gliclazide diffusion extracellular to periplasm, no gene assigned.
- 7-Dehydrochenodeoxycholate [extracellular space] <=> 7-Dehydrochenodeoxycholate [periplasm]. 7-Dehydrochenodeoxycholate diffusion extracellular to periplasm, no gene assigned.
- 3alpha,12alpha-Dihydroxy-7-oxo-5beta-cholanate [extracellular space] <=> 3alpha,12alpha-Dihydroxy-7-oxo-5beta-cholanate [periplasm]. 3alpha,12alpha-Dihydroxy-7-oxo-5beta-cholanate diffusion extracellular to periplasm, no gene assigned.
- 3alpha,12alpha-Dihydroxy-7-oxo-5beta-cholanate [periplasm] + proton [periplasm] <=> 3alpha,12alpha-Dihydroxy-7-oxo-5beta-cholanate [cytosol] + proton [cytosol]. Bile acid transport, 7-Dehydrocholate, periplasmatic, no gene assigned.
- 7-hydroxy-Efavirenz Glucuronide [extracellular space] <=> 7-hydroxy-Efavirenz Glucuronide [periplasm]. 7-hydroxy-Efavirenz Glucuronide diffusion extracellular to periplasm, no gene assigned.
- 7-hydroxy-Efavirenz Glucuronide [periplasm] + proton [periplasm] => 7-hydroxy-Efavirenz Glucuronide [cytosol] + proton [cytosol]. Glucuronate transport in via proton symport 7-hydroxy-Efavirenz Glucuronide, periplasmatic, no gene assigned.
- 7-hydroxy-Efavirenz [cytosol] => 7-hydroxy-Efavirenz [periplasm]. beta-glucuronidase reaction product export 7-hydroxy-Efavirenz, periplasmatic, no gene assigned.
- 7-hydroxy-Efavirenz [extracellular space] <=> 7-hydroxy-Efavirenz [periplasm]. 7-hydroxy-Efavirenz diffusion extracellular to periplasm, no gene assigned.
- 8,14-Dihydroxyefavirenz Glucuronide [extracellular space] <=> 8,14-Dihydroxyefavirenz Glucuronide [periplasm]. 8,14-Dihydroxyefavirenz Glucuronide diffusion extracellular to periplasm, no gene assigned.
- 8,14-Dihydroxyefavirenz Glucuronide [periplasm] + proton [periplasm] => 8,14-Dihydroxyefavirenz Glucuronide [cytosol] + proton [cytosol]. Glucuronate transport in via proton symport 8 14-Dihydroxyefavirenz Glucuronide, periplasmatic, no gene assigned.
- 8,14-Dihydroxyefavirenz [cytosol] => 8,14-Dihydroxyefavirenz [periplasm]. beta-glucuronidase reaction product export 8 14-Dihydroxyefavirenz, periplasmatic, no gene assigned.
- 8,14-Dihydroxyefavirenz [extracellular space] <=> 8,14-Dihydroxyefavirenz [periplasm]. 8,14-Dihydroxyefavirenz diffusion extracellular to periplasm, no gene assigned.
- 8-hydroxy-Efavirenz Glucuronide [extracellular space] <=> 8-hydroxy-Efavirenz Glucuronide [periplasm]. 8-hydroxy-Efavirenz Glucuronide diffusion extracellular to periplasm, no gene assigned.
- 8-hydroxy-Efavirenz Glucuronide [periplasm] + proton [periplasm] => 8-hydroxy-Efavirenz Glucuronide [cytosol] + proton [cytosol]. Glucuronate transport in via proton symport 8-hydroxy-Efavirenz Glucuronide, periplasmatic, no gene assigned.
- 8-hydroxy-Efavirenz [cytosol] => 8-hydroxy-Efavirenz [periplasm]. beta-glucuronidase reaction product export 8-hydroxy-Efavirenz, periplasmatic, no gene assigned.
- 8-hydroxy-Efavirenz [extracellular space] <=> 8-hydroxy-Efavirenz [periplasm]. 8-hydroxy-Efavirenz diffusion extracellular to periplasm, no gene assigned.
- N-Acetyl-5-Aminosalicylic Acid [cytosol] <=> N-Acetyl-5-Aminosalicylic Acid [periplasm]. N-Acetyl-5-Aminosalicylic Acid permease, periplasmatic, no gene assigned.
- N-Acetyl-5-Aminosalicylic Acid [extracellular space] <=> N-Acetyl-5-Aminosalicylic Acid [periplasm]. N-Acetyl-5-Aminosalicylic Acid diffusion extracellular to periplasm, no gene assigned.
- Acetoacetate [extracellular space] <=> Acetoacetate [periplasm]. acetoacetate diffusion extracellular to periplasm, no gene assigned.
- Acetoacetate [periplasm] + proton [periplasm] <=> Acetoacetate [cytosol] + proton [cytosol]. Acetoacetate Transport via Proton Symport, periplasmatic, no gene assigned.
- Acetaldehyde [extracellular space] <=> Acetaldehyde [periplasm]. acetaldehyde diffusion extracellular to periplasm, no gene assigned.
- Acetaldehyde [periplasm] <=> Acetaldehyde [cytosol]. Acetaldehyde Reversible Transport, periplasmatic, no gene assigned.
- N-acetyl-D-glucosamine [extracellular space] <=> N-acetyl-D-glucosamine [periplasm]. N-acetyl-D-glucosamine diffusion extracellular to periplasm, no gene assigned.
- N-acetyl-D-glucosamine [periplasm] + Phosphoenolpyruvate [cytosol] => N-acetyl-D-glucosamine 6-phosphate(2-) [cytosol] + Pyruvate [cytosol]. N-Acetyl-D-glucosamine transport via PEP:Pyr PTS, periplasmatic, no gene assigned.
- N-Acetylisoniazid [cytosol] <=> N-Acetylisoniazid [periplasm]. N-Acetylisoniazid permease, periplasmatic, no gene assigned.
- N-Acetylisoniazid [extracellular space] <=> N-Acetylisoniazid [periplasm]. N-Acetylisoniazid diffusion extracellular to periplasm, no gene assigned.
- Acetaminophen glucuronide [extracellular space] <=> Acetaminophen glucuronide [periplasm]. Acetaminophen glucuronide diffusion extracellular to periplasm, no gene assigned.
- Acetaminophen glucuronide [periplasm] + proton [periplasm] => Acetaminophen glucuronide [cytosol] + proton [cytosol]. Glucuronate transport in via proton symport Acetaminophen glucuronide, periplasmatic, no gene assigned.
- Acetaminophen Glucuronide [extracellular space] <=> Acetaminophen Glucuronide [periplasm]. Acetaminophen Glucuronide diffusion extracellular to periplasm, no gene assigned.
- Acetaminophen Glucuronide [periplasm] + proton [periplasm] => Acetaminophen Glucuronide [cytosol] + proton [cytosol]. Glucuronate transport in via proton symport Acetaminophen Glucuronide, periplasmatic, no gene assigned.
- acetaminophen/ paracetamol [cytosol] => acetaminophen/ paracetamol [periplasm]. beta-glucuronidase reaction product export Acetaminophen, periplasmatic, no gene assigned.
- acetaminophen/ paracetamol [extracellular space] <=> acetaminophen/ paracetamol [periplasm]. acetaminophen/ paracetamol diffusion extracellular to periplasm, no gene assigned.
- Acetyl 4-Aminobenzoylglycine Glucuronide [extracellular space] <=> Acetyl 4-Aminobenzoylglycine Glucuronide [periplasm]. Acetyl 4-Aminobenzoylglycine Glucuronide diffusion extracellular to periplasm, no gene assigned.
- Acetyl 4-Aminobenzoylglycine Glucuronide [periplasm] + proton [periplasm] => Acetyl 4-Aminobenzoylglycine Glucuronide [cytosol] + proton [cytosol]. Glucuronate transport in via proton symport Acetyl 4-Aminobenzoylglycine Glucuronide, periplasmatic, no gene assigned.
- Acetyl 4-Aminobenzoylglycine [cytosol] => Acetyl 4-Aminobenzoylglycine [periplasm]. beta-glucuronidase reaction product export Acetyl 4-Aminobenzoylglycine, periplasmatic, no gene assigned.
- Acetyl 4-Aminobenzoylglycine [extracellular space] <=> Acetyl 4-Aminobenzoylglycine [periplasm]. Acetyl 4-Aminobenzoylglycine diffusion extracellular to periplasm, no gene assigned.
- Acetate [extracellular space] <=> Acetate [periplasm]. acetate diffusion extracellular to periplasm, no gene assigned.
- Acetate [periplasm] <=> Acetate [cytosol]. acetate transporter, periplasmatic, no gene assigned.
- Adenosine [extracellular space] <=> Adenosine [periplasm]. Adenosine diffusion extracellular to periplasm, no gene assigned.
- Adenosine [periplasm] + proton [periplasm] <=> Adenosine [cytosol] + proton [cytosol]. Adenosine Transport Cnt3, periplasmatic, no gene assigned.
- Adenosylcobalamin [extracellular space] <=> Adenosylcobalamin [periplasm]. Adenosylcobalamin diffusion extracellular to periplasm, no gene assigned.
- Adenosylcobalamin [periplasm] + ATP [cytosol] + Water [cytosol] => Adenosylcobalamin [cytosol] + ADP [cytosol] + proton [cytosol] + hydrogenphosphate [cytosol]. Adenosylcobalamin transport via ABC system, periplasmatic, no gene assigned.
- Adenosylcobalamin [cytosol] => Adenosylcobalamin [periplasm]. Release of B12 by SIMPle Diffusion, periplasmatic, no gene assigned.
- 2-Oxoglutarate [extracellular space] <=> 2-Oxoglutarate [periplasm]. 2-Oxoglutarate diffusion extracellular to periplasm, no gene assigned.
- 2-Oxoglutarate [periplasm] + proton [periplasm] <=> 2-Oxoglutarate [cytosol] + proton [cytosol]. 2-oxoglutarate reversible transport via symport, periplasmatic, no gene assigned.
- L-alanyl-L-aspartate [extracellular space] <=> L-alanyl-L-aspartate [periplasm]. L-alanyl-L-aspartate diffusion extracellular to periplasm, no gene assigned.
- L-alanyl-L-aspartate [periplasm] + ATP [cytosol] + Water [cytosol] => ADP [cytosol] + L-alanyl-L-aspartate [cytosol] + proton [cytosol] + hydrogenphosphate [cytosol]. L-alanyl-L-aspartate transport via ABC system, periplasmatic, no gene assigned.